A KEGG organism pathway
Organism: Bacillus cereus ATCC 10987 (Prokaryotes > Bacteria > Bacilli > Bacillus)
The steps and any description are KEGG's general ones. This genome's genes are matched to them by orthology.

Interactions and regulation (reference wiring, genes placed by orthology):
* Key: -> activation, -| inhibition, => induced expression, =| repressed expression, --- binding, -+- dissociation, ..> indirect effect, -/- lost interaction, ... state change.
* BCE_3043 [agrC] -> BCE_3044 [agrA] (phosphorylation)
* BCE_3044 [agrA] => BCE_3044 [agrA]; BCE_3043 [agrC]
* BCE_3044 [agrA] => BCE_0167 [blpA]; BCE_0168 [blpB]
* luxS is linked to R-THMF (relation type not given)
* R-THMF is linked to BCE_3016 [lsrR] (relation type not given)
* BCE_3016 [lsrR] =| BCE_3015 [lsrA]; BCE_3012 [lsrB]; BCE_3014 [lsrC]; BCE_3013 [lsrD]; BCE_3019 [lsrF]; BCE_3017 [lsrK]; BCE_3016 [lsrR]
* BCE_3044 [agrA] => BCE_0860 [sspA]
* BCE_1238 [comA] -| BCE_3078 [rapF]
* spo0F -> spo0A (phosphorylation)
* BCE_4533 [spo0B] -> spo0A (phosphorylation)
* papR is linked to BCE_5481 [plcR] via PapR peptide
* BCE_5481 [plcR] => BCE_5481 [plcR]; papR; plC; BCE_5183 [nprB]

Genes:
* luxS (BCE_4946): autoinducer-2 production protein LuxS [K07173; EC 4.4.1.21]
* hfq (BCE_1744): host factor-I protein [K03666]
* hfq (BCE_3740): host factor-I protein [K03666]
* hfq (BCE_A0146): hfq protein [K03666]
* trpE (BCE_1356): anthranilate synthase component I [K01657; EC 4.1.3.27]
* pabA (BCE_1357): para-aminobenzoate synthase glutamine amidotransferase, component II [K01658; EC 4.1.3.27]
* BCE_2691: glutamate decarboxylase [K01580; EC 4.1.1.15]
* BCE_3012: sugar ABC transporter, sugar-binding protein, putative [K10555]
* BCE_3014: ribose ABC transporter, permease protein, putative [K10556]
* BCE_3013: ribose ABC transporter, permease protein, putative [K10557]
* BCE_3015: ribose ABC transporter, ATP-binding protein, putative [K10558]
* BCE_3017: sugar kinase, FGGY family, putative [K11216; EC 2.7.1.189]
* BCE_3016: transcriptional regulator, putative [K11531]
* BCE_3019: conserved hypothetical protein [K08321; EC 2.3.1.245]
* BCE_2010: branched-chain amino acid ABC transporter, branched chain amino acid-binding protein, putative [K01999]
* BCE_2013: branched-chain amino acid ABC transporter, permease protein [K01997]
* BCE_2014: branched-chain amino acid ABC transporter, permease protein [K01998]
* BCE_2011: branched-chain amino acid ABC transporter, ATP-binding protein [K01995]
* BCE_2012: branched-chain amino acid ABC transporter, ATP-binding protein [K01996]
* BCE_3466: metallo-beta-lactamase family protein [K13075; EC 3.1.1.81]
* BCE_1193: long-chain-fatty-acid--CoA ligase, putative [K01897; EC 6.2.1.3]
* fadD (BCE_4653): long-chain-fatty-acid--CoA ligase [K01897; EC 6.2.1.3]
* ribD (BCE_4179): riboflavin biosynthesis protein RibD [K11752; EC 3.5.4.26, 1.1.1.193]
* BCE_3463: membrane protein, putative [K09936]
* BCE_3043: histidine kinase domain protein [K07706; EC 2.7.13.3]
* BCE_3044: response regulator [K07707]
* BCE_3314: thiol-activated cytolysin [K11031]
* BCE_0634: DNA-binding response regulator [K14983]
* BCE_2110: oligopeptide ABC transporter, oligopeptide-binding protein, putative [K15580]
* BCE_1917: oligopeptide ABC transporter, oligopeptide-binding protein [K15580]
* BCE_3601: oligopeptide ABC transporter, oligopeptide-binding protein, putative [K15580]
* BCE_0209: oligopeptide ABC transporter, oligopeptide-binding protein [K15580]
* BCE_2877: oligopeptide ABC transporter, oligopeptide-binding protein, putative [K15580]
* BCE_1954: oligopeptide ABC transporter, oligopeptide-binding protein [K15580]
* BCE_3602: oligopeptide ABC transporter, oligopeptide-binding protein, putative [K15580]
* BCE_1300: oligopeptide ABC transporter, oligopeptide-binding protein [K15580]
* BCE_0214: oligopeptide ABC transporter, oligopeptide-binding protein, putative [K15580]
* BCE_3603: oligopeptide ABC transporter, oligopeptide-binding protein, putative [K15580]
* BCE_1301: oligopeptide ABC transporter, permease protein [K15581]
* BCE_1302: oligopeptide ABC transporter, permease protein [K15582]
* BCE_1303: oligopeptide ABC transporter, ATP-binding protein [K15583]
* BCE_1304: oligopeptide ABC transporter, ATP-binding protein [K10823]
* BCE_0167: ABC-type bacteriocin transporter family protein [K20344]
* BCE_0168: hypothetical protein [K20345]
* BCE_1000: oligopeptide ABC transporter, oligopeptide-binding protein [K02035]
* BCE_0724: oligopeptide ABC transporter, oligopeptide-binding protein [K02035]
* BCE_1306: oligopeptide ABC transporter, oligopeptide-binding protein [K02035]
* BCE_0215: oligopeptide ABC transporter, oligopeptide-binding protein, putative [K02035]
* BCE_0247: oligopeptide ABC transporter, substrate-binding protein, putative [K02035]
* BCE_0248: oligopeptide ABC transporter, oligopeptide-binding protein, putative [K02035]
* BCE_1001: oligopeptide ABC transporter, permease protein [K02033]
* BCE_0726: oligopeptide ABC transporter, permease protein [K02033]
* BCE_0249: oligopeptide ABC transporter, permease protein [K02033]
* BCE_0892: peptide ABC transporter, permease protein [K02033]
* BCE_0205: oligopeptide ABC transporter, permease protein [K02033]
* BCE_2298: membrane protein, putative [K02033]
* BCE_2424: putative transporter-like protein [K02033]
* BCE_0725: oligopeptide ABC transporter, permease protein [K02034]
* BCE_1002: oligopeptide ABC transporter, permease protein [K02034]
* BCE_0250: oligopeptide ABC transporter, permease protein [K02034]
* BCE_0893: peptide ABC transporter, permease protein [K02034]
* BCE_2425: oligopeptide ABC transporter, permease protein VC1093 [imported], putative [K02034]
* BCE_0206: oligopeptide ABC transporter, permease protein [K02034]
* BCE_2297: membrane protein, putative [K02034]
* BCE_0728: oligopeptide ABC transporter, ATP-binding protein [K02031]
* BCE_1003: oligopeptide ABC transporter, ATP-binding protein [K02031]
* BCE_0251: oligopeptide ABC transporter, ATP-binding protein [K02031]
* BCE_0207: oligopeptide ABC transporter, ATP-binding protein [K02031]
* BCE_0727: oligopeptide ABC transporter, ATP-binding protein [K02032]
* BCE_0208: oligopeptide ABC transporter, ATP-binding protein [K02032]
* BCE_1004: oligopeptide ABC transporter, ATP-binding protein [K02032]
* BCE_0252: oligopeptide ABC transporter, ATP-binding protein [K02032]
* spoIIIJ (BCE_5637): stage III sporulation protein J [K03217]
* spoIIIJ (BCE_5161): stage III sporulation protein J [K03217]
* BCE_0860: extracellular metalloprotease protein [K01318; EC 3.4.21.19]
* BCE_1238: competence protein A, putative [K07691]
* BCE_1236: competence transcription factor, putative [K02250]
* BCE_5369: competence transcription factor, degenerate [K02250]
* secDF (BCE_4496): protein-export membrane protein SecDF [K12257]
* BCE_0095: preprotein translocase, SecE subunit [K03073]
* secG (BCE_5234): preprotein translocase, SecG subunit [K03075]
* secY (BCE_2766): preprotein translocase, SecY subunit [K03076]
* secY (BCE_0130): preprotein translocase, SecY subunit [K03076]
* yajC (BCE_4501): preprotein translocase, YajC subunit [K03210]
* secA (BCE_5295): preprotein translocase, SecA subunit [K03070; EC 7.4.2.8]
* secA (BCE_0970): preprotein translocase, SecA subunit [K03070; EC 7.4.2.8]
* ftsY (BCE_3889): signal recognition particle-docking protein FtsY [K03110]
* ffH (BCE_3887): signal recognition particle protein [K03106; EC 3.6.5.4]
* BCE_3078: response regulator, putative [K06364; EC 3.1.-.-]
* spo0F (BCE_5466): stage 0 sporulation protein F [K02490]
* BCE_4533: sporulation initiation phosphotransferase, putative [K06375; EC 2.7.-.-]
* spo0A (BCE_4243): stage 0 sporulation protein [K07699]
* papR (BCE_5480): PlcR associated protein PapR [K20390]
* BCE_5183: neutral protease B, Bacillolysin [K08777; EC 3.4.24.-]
* BCE_5481: transcriptional regulator PlcR, putative [K20391]
* plC (BCE_0744): phospholipase [K01114; EC 3.1.4.3]

This pathway is Quorum sensing - Bacillus cereus ATCC 10987.
KEGG pathway bca02024
Class: Cellular Processes > Cellular community - prokaryotes
